Flavonoid, isoflavonoid, and polyphenol metabolism in Bacillus cereus MC118
Subsystem of AGORA2 Bacillus cereus MC118, a genome-scale metabolic model of Bacillus cereus MC118, version 2.01. It holds 17 reactions and 23 genes.

1. S-Adenosyl-L-methionine:zymosterol C-methyltransferase (AMZMT)
   S-Adenosyl-L-methionine + zymosterol <-> S-Adenosyl-L-homocysteine + Fecosterol + H+  (cytosol)
   Genes: II1_RS18240 or WP_002158017.1

2. S-Adenosyl-L-methionine: Cycloartenol Methyltransferase (CARTNLMT)
   S-Adenosyl-L-methionine + Cycloartenol <-> 24-Methylenecycloartanol + S-Adenosyl-L-homocysteine + H+  (cytosol)
   Genes: WP_002158017.1 or II1_RS18240

3. S-adenosyl-L-methionine:16-methoxy-2,3-dihydro-3-hydroxytabersonine N-methyltransferase (MDHHTMT)
   16-Methoxy-2,3-dihydro-3-hydroxytabersonine + S-Adenosyl-L-methionine <-> S-Adenosyl-L-homocysteine + Deacetoxyvindoline + H+  (cytosol)
   Genes: II1_RS24685 or WP_002158569.1

4. Deoxylimonate A-ring-lactonohydrolase (DOLH)
   Deoxylimonate + H2O <-> Deoxylimononic acid D-ring-lactone + H+  (cytosol)
   Genes: II1_RS22985 or II1_RS06535

5. Gamma-Coniceine reductase (GCNCNR)
   gamma-Coniceine + NADPH <-> Coniine + NADP+  (cytosol)
   Genes: WP_002159489.1

6. hydroxycinnamoyl-CoA:anthocyanidin 3,5-diglucoside 5-O-glucoside-6-O-hydroxycinnamoyltransferase (HCCOAHCLT)
   Caffeoyl-CoA + Pelargonidin 3,5-di-beta-D-glucoside <-> CoA + H+ + Pelargonidin 3-glucoside 5-caffeoylglucoside  (cytosol)
   Genes: II1_RS15490

7. hydroxycinnamoyl-CoA:anthocyanidin 3,5-diglucoside 5-O-glucoside-6-O-hydroxycinnamoyltransferase (HCCOAHCMLT)
   Caffeoyl-CoA + Delphinidin 3,5-diglucoside <-> CoA + Delphinidin 3-glucoside 5-caffoyl-glucoside + H+  (cytosol)
   Genes: II1_RS15490

8. hydroxycinnamoyl-CoA:anthocyanidin 3,5-diglucoside 5-O-glucoside-6-O-hydroxycinnamoyltransferase (HCCOAHCT)
   4-coumaroyl-CoA(4-) + Pelargonidin 3,5-di-beta-D-glucoside <-> Pelargonidin 3-O-beta-D-glucoside 5-O-(6-coumaroyl-beta-D-glucoside) + CoA  (cytosol)
   Genes: II1_RS15490

9. hydroxycinnamoyl-CoA:anthocyanidin 3,5-diglucoside 5-O-glucoside-6-O-hydroxycinnamoyltransferase (HCLCOAHCT)
   4-coumaroyl-CoA(4-) + Delphinidin 3,5-diglucoside <-> Delphinidin 3-O-beta-D-glucoside 5-O-(6-coumaroyl-beta-D-glucoside) + CoA  (cytosol)
   Genes: II1_RS15490

10. hydroxycinnamoyl-CoA:anthocyanidin 3,5-diglucoside 5-O-glucoside-6-O-hydroxycinnamoyltransferase (HCMLCOAHCLT)
   Caffeoyl-CoA + Cyanin <-> Cyanidin 3-glucoside 5-caffeoylglucoside + CoA + H+  (cytosol)
   Genes: II1_RS15490

11. hydroxycinnamoyl-CoA:anthocyanidin 3,5-diglucoside 5-O-glucoside-6-O-hydroxycinnamoyltransferase (HCMLCOAHCT)
   4-coumaroyl-CoA(4-) + Cyanin <-> Cyanidin 3-O-beta-D-glucoside 5-O-(6-coumaroyl-beta-D-glucoside) + CoA  (cytosol)
   Genes: II1_RS15490

12. Kievitone-hydrate hydro-lyase (KVTNHHL)
   Kievitone hydrate <-> H2O + Kievitone  (cytosol)
   Genes: II1_RS21715

13. (R)-mandelate:NAD+ 2-oxidoreductase (MNDLTOR)
   NAD+ + (R)-Mandelate <-> Benzoylformate + H+ + NADH  (cytosol)
   Genes: WP_002157851.1 or II1_RS09220 or II1_RS01640 or WP_002014577.1

14. (R)-(+)-Citronellal:NAD+ Oxidoreductase (RCTRNLOR)
   H2O + NAD+ + (R)-(+)-Citronellal <-> Citronellate + 2 H+ + NADH  (cytosol)
   Genes: WP_002157851.1 or II1_RS09220 or II1_RS01640 or WP_002014577.1

15. (S)-(-)-Citronellal:NAD+ Oxidoreductase (SCTRNLOR)
   H2O + NAD+ + (S)-3,7-Dimethyloct-6-enal <-> Citronellate + 2 H+ + NADH  (cytosol)
   Genes: WP_002014577.1 or II1_RS01640 or WP_002157851.1 or II1_RS09220

16. violaxanthin-neoxanthin isomerase (epoxide-opening) (VXNTHNNI)
   Violaxanthin <-> Neoxanthin  (cytosol)
   Genes: II1_RS17415 or WP_002160001.1 or WP_002160798.1 or WP_002160690.1 or WP_002158134.1 or II1_RS22690 or WP_002158447.1 or II1_RS09860 or WP_033710885.1 or WP_002161308.1

17. violaxanthin-neoxanthin isomerase (epoxide-opening) (VXTHNNXI)
   9-cis-Neoxanthin <-> 9-cis-Violaxanthin  (cytosol)
   Genes: II1_RS17415 or WP_002158134.1 or WP_002160001.1 or WP_002160798.1 or WP_002160690.1 or II1_RS22690 or WP_002158447.1 or II1_RS09860 or WP_002161308.1 or WP_033710885.1